Pyrimidine metabolism in Chlamydia pneumoniae J138
Subsystem of 138677.3 (emmamglass/PATHGENN), a genome-scale metabolic model of Chlamydia pneumoniae J138. It holds 50 reactions and 23 genes.
The model file names no subsystems; reactions are grouped by the subsystem or pathway that their identifiers have in BiGG, VMH, KEGG or MetaCyc, so a group may be only a fragment of its pathway.
Gene identifiers with a prefix, such as cpor:BED41_04860, appear to be sequence matches in KEGG and can belong to other species.

reaction | equation | compartment | EC | gene rule | PMID
rxn00719_c: 5,6-Dihydrouracil:NAD+ oxidoreductase | Hydrouracil + NAD ⇌ Uracil + NADH + H+ | cytosol | 1.3.1.1 | cpor:BED41_04860 | -
rxn01027_c: 5,6-Dihydrothymine:NAD+ oxidoreductase | Dihydrothymine + NAD ⇌ Thymine + NADH + H+ | cytosol | 1.3.1.1 | cpor:BED41_04860 | -
rxn27766_c: Cytidylate Kinase | ATP + CMP + H+ ⇌ ADP + CDP | cytosol | 2.7.4.14, 2.7.4.25 | cpn:CPn0568 | -
rxn30430_c: 2'-Deoxycytidine diphosphate:oxidized-thioredoxin 2'-oxidoreductase | CDP + trdrd ⇌ dCDP + H2O + trdox | cytosol | 1.17.4.1 | cpn:CPn0985 or cpn:CPn0984 | -
rxn01705_c: dCTP:cytidine 5'-phosphotransferase | dCTP + Cytidine ⇌ CMP + H+ + dCDP | cytosol | 2.7.1.48 | cpn:CPn0735 | -
rxn01674_c: dCTP:uridine 5'-phosphotransferase | Uridine + dCTP ⇌ H+ + UMP + dCDP | cytosol | 2.7.1.48 | cpn:CPn0735 | -
rxn00715_c: ITP:uridine 5'-phosphotransferase | Uridine + ITP ⇌ H+ + IDP + UMP | cytosol | 2.7.1.48 | cpn:CPn0735 | -
rxn00707_c: ITP:cytidine 5'-phosphotransferase | ITP + Cytidine ⇌ CMP + H+ + IDP | cytosol | 2.7.1.48 | cpn:CPn0735 | -
rxn01679_c: dUTP:uridine 5'-phosphotransferase | dUTP + Uridine ⇌ H+ + UMP + dUDP | cytosol | 2.7.1.48 | cpn:CPn0735 | -
rxn01370_c: dGTP:uridine 5'-phosphotransferase | dGTP + Uridine ⇌ H+ + UMP + dGDP | cytosol | 2.7.1.48 | cpn:CPn0735 | -
rxn38833_c: GTP:uridine 5'-phosphotransferase | GTP + Uridine ⇌ GDP + H+ + UMP | cytosol | 2.7.1.48 | cpn:CPn0735 | -
rxn00712_c: UTP:uridine 5'-phosphotransferase | UTP + Uridine ⇌ UDP + H+ + UMP | cytosol | 2.7.1.48 | cpn:CPn0735 | -
rxn01516_c: dTTP:uridine 5'-phosphotransferase | Uridine + TTP ⇌ H+ + UMP + dTDP | cytosol | 2.7.1.48 | cpn:CPn0735 | -
rxn38831_c: ATP:uridine 5'-phosphotransferase | ATP + Uridine ⇌ ADP + H+ + UMP | cytosol | 2.7.1.48 | cpn:CPn0735 | -
rxn01129_c: dATP:uridine 5'-phosphotransferase | dATP + Uridine ⇌ H+ + UMP + dADP | cytosol | 2.7.1.48 | cpn:CPn0735 | -
rxn32095_c: Ump Kinase | ATP + H+ + UMP ⇌ ADP + UDP | cytosol | 2.7.4.14, 2.7.4.22, 2.7.4.4 | cpn:CPn0568 or cpn:CPn0698 | -
rxn31059_c: Rxnqt-4150 | H2O + UMP → Phosphate + Uridine | cytosol | 3.1.3.5 | cpn:CPn0262 or ibu:IB211_02953c | -
rxn33463_c: Cytidine Deaminase | H2O + H+ + Cytidine ⇌ NH3 + Uridine | cytosol | 3.5.4.5 | dau:Daud_2046 | -
rxn01128_c: dATP:cytidine 5'-phosphotransferase | dATP + Cytidine ⇌ CMP + H+ + dADP | cytosol | 2.7.1.48 | cpn:CPn0735 | -
rxn01515_c: dTTP:cytidine 5'-phosphotransferase | TTP + Cytidine ⇌ dTDP + CMP + H+ | cytosol | 2.7.1.48 | cpn:CPn0735 | -
rxn33672_c: Thymidylate Kinase | ATP + H+ + dTMP ⇌ ADP + dTDP | cytosol | 2.7.4.12, 2.7.4.13, 2.7.4.9 | cpn:CPn0273 | -
rxn32898_c: Dtdp Phosphotransferase | ATP + dTDP ⇌ ADP + TTP | cytosol | 2.7.4.6 | cpn:CPn0619 | -
rxn01510_c: dGTP:cytidine 5'-phosphotransferase | dGTP + Cytidine ⇌ CMP + H+ + dGDP | cytosol | 2.7.1.48 | cpn:CPn0735 | -
rxn30431_c: 2'-Deoxyuridine 5'-diphosphate:oxidized-thioredoxin | UDP + trdrd ⇌ dUDP + trdox + H2O | cytosol | 1.17.4.1 | cpn:CPn0985 or cpn:CPn0984 | -
rxn01706_c: dUTP:cytidine 5'-phosphotransferase | dUTP + Cytidine ⇌ CMP + H+ + dUDP | cytosol | 2.7.1.48 | cpn:CPn0735 | -
rxn30447_c: ATP:dUMP phosphotransferase | ATP + H+ + dUMP ⇌ ADP + dUDP | cytosol | 2.7.4.4, 2.7.4.9 | cpn:CPn0273 | -
rxn33340_c: Dudp Phosphotransferase | ATP + dUDP ⇌ ADP + dUTP | cytosol | 2.7.4.6 | cpn:CPn0619 | -
rxn32257_c: Dutp Pyrophosphatase | H2O + dUTP → PPi + 2 H+ + dUMP | cytosol | 3.6.1.19, 3.6.1.23 | cstr:CBE89_09050 or cpa:CP_1097 or cpn:CPn0059 | -
rxn04464_c: 5,10-Methylenetetrahydrofolate,Nadph:Dump C-Methyltransferase | dUMP + FADH2 + 5-10-Methylenetetrahydrofolate ⇌ dTMP + FAD + Tetrahydrofolate | cytosol | 2.1.1.148 | mas:Mahau_2175 | -
rxn29955_c: 5'-nucleotidase (dTMP) | H2O + dTMP → Thymidine + Phosphate | cytosol | 3.1.3.35, 3.1.3.5 | cpn:CPn0262 or ibu:IB211_02953c | -
rxn29956_c: 5'-Nucleotidase (Dump) | H2O + dUMP → Phosphate + Deoxyuridine | cytosol | 3.1.3.5 | cpn:CPn0262 or ibu:IB211_02953c | -
rxn01800_c: Deoxycytidine aminohydrolase | Deoxycytidine + H2O + H+ ⇌ Deoxyuridine + NH3 | cytosol | 3.5.4.14, 3.5.4.5 | dau:Daud_2046 | -
rxn32567_c: Dctp Deaminase | H2O + H+ + dCTP ⇌ NH3 + dUTP | cytosol | 3.5.4.13 | cpn:CPn0392 | -
rxn32758_c: Thioredoxin Reductase (Nadph) | NADPH + H+ + trdox ⇌ NADP + trdrd | cytosol | 1.6.4.5, 1.8.1.9 | cpn:CPn0314 or mjl:Mjls_5689 | -
rxn28376_c: Cytidylate Kinase | dCMP + ATP + H+ ⇌ ADP + dCDP | cytosol | 2.7.4.14, 2.7.4.25 | cpn:CPn0568 | -
rxn32308_c: Dcdp Phosphotransferase | ATP + dCDP ⇌ ADP + dCTP | cytosol | 2.7.4.6 | cpn:CPn0619 | -
rxn32981_c: ATP:CDP phosphotransferase | ATP + CDP ⇌ ADP + CTP | cytosol | 2.7.4.6 | cpn:CPn0619 | -
rxn00407_c: CTP aminohydrolase | H2O + CTP + H+ ⇌ NH3 + UTP | cytosol | 3.5.4.13 | cpn:CPn0392 | -
rxn00368_c: UTP:cytidine 5'-phosphotransferase | UTP + Cytidine ⇌ UDP + CMP + H+ | cytosol | 2.7.1.48 | cpn:CPn0735 | -
rxn33242_c: CTP synthase | H2O + ATP + L-Glutamine + UTP → ADP + Phosphate + L-Glutamate + CTP + 2 H+ | cytosol | 6.3.4.2 | cpa:CP_0526 or hhm:BN341_18130 | -
rxn32058_c: Utp:Ammonia Ligase (Adp-Forming) | ATP + NH3 + UTP → ADP + Phosphate + CTP + 2 H+ | cytosol | 6.3.4.2 | cpa:CP_0526 or hhm:BN341_18130 | -
rxn33550_c: ATP:UDP phosphotransferase | ATP + UDP ⇌ ADP + UTP | cytosol | 2.7.4.6 | cpn:CPn0619 | -
rxn38060_c: CARBPSYN-RXN | H2O + 2 ATP + L-Glutamine + H2CO3 → Carbamoylphosphate + 2 ADP + Phosphate + L-Glutamate + 2 H+ | cytosol | 6.3.5.5 | haxi:HAALTHF_04080n | -
rxn38243_c: OPRT | Orotidylic acid + PPi + H+ ⇌ Orotate + PRPP | cytosol | 2.4.2.10 | cpj:CPj0608 | -
rxn29952_c: 5'-Nucleotidase (Dcmp) | H2O + dCMP → Phosphate + Deoxycytidine | cytosol | 3.1.3.-, 3.1.3.5 | cpn:CPn0262 or ibu:IB211_02953c | -
rxn32982_c: Cytidine-5'-Monophosphate Phosphohydrolase | H2O + CMP → Phosphate + Cytidine | cytosol | 3.1.3.5, 3.1.3.91 | cpn:CPn0262 or ibu:IB211_02953c | -
rxn00365_c: ATP:cytidine 5'-phosphotransferase | ATP + Cytidine ⇌ ADP + CMP + H+ | cytosol | 2.7.1.-, 2.7.1.213, 2.7.1.48 | cpn:CPn0735 | -
rxn00369_c: GTP:cytidine 5'-phosphotransferase | GTP + Cytidine ⇌ GDP + CMP + H+ | cytosol | 2.7.1.-, 2.7.1.48 | cpn:CPn0735 | -
rxn00107_c: Atp:2'-Deoxy-5-Hydroxymethylcytidine-5'-Diphosphate Phosphotransferase | 2'-Deoxy-5-hydroxymethylcytidine-5'-diphosphate + ATP ⇌ 2'-Deoxy-5-hydroxymethylcytidine-5'-triphosphate + ADP | cytosol | 2.7.4.6 | cpn:CPn0619 | -
rxn00714_c: P1,P4-Bis(5'-Uridyl)-Tetraphosphate Uridylohydrolase | UppppU + H2O → UTP + H+ + UMP | cytosol | 3.6.1.17 | puv:PUV_13500 | -

Genes: cpn:CPn0985, cpn:CPn0984, cpor:BED41_04860, cpn:CPn0314, mjl:Mjls_5689, mas:Mahau_2175, cpn:CPn0735, cpn:CPn0568, cpn:CPn0698, haxi:HAALTHF_04080n, cstr:CBE89_09050, cpa:CP_1097, cpn:CPn0059, cpj:CPj0608, dau:Daud_2046, cpa:CP_0526, hhm:BN341_18130, cpn:CPn0273, cpn:CPn0262, ibu:IB211_02953c, cpn:CPn0619, puv:PUV_13500, cpn:CPn0392